One subsystem of Chlamydomonas_reinhardtii_CC4414_GSMM (pramotec/GSMN_chlamy), a genome-scale metabolic model of Chlamydomonas reinhardtii: 36 reactions.

Boundary reactions, cytosol, leaves the system: 1,2-Diacyl-sn-glycerol (1-(11Z)-octadecenoyl,2-hexadecanoyl, 18:1(11Z)/16:0); 1,2-Diacyl-sn-glycerol (1-(9Z)-octadecenoyl,2-hexadecanoyl, 18:1(9Z)/16:0); Asn(-b1)GlcNAc(4-b1)GlcNAc(4-b1)Man[(6-a1)Man](3-a1)Man; 1,3-beta-D-Glucan (Callose); Calcitriol; 5'-Deoxyadenosine; Ferricytochrome b5; Homocarnosine; Sodium; (2R,3Z)-phycocyanobilin; photon (281 to 306 nm, UVB); Triacylglycerol (16:0/18:1(11Z)/18:0).

Boundary reactions, mitochondria, leaves the system: S-Adenosyl-4-methylthio-2-oxobutanoate; (R)-3-Hydroxybutanoate; L-Glutamate 5-semialdehyde; Sodium; Ureidoglycine; (-)-Ureidoglycolate.

Boundary reactions, chloroplast, leaves the system: Apotransferrin; Fe2+; Isocitrate; Sodium; Nitric oxide; photon (417 to 472 nm, indigo/blue); photon (608 to 666 nm, orange/red); Plastoquinol A; starch n=300 repeat units (80 repeat units amylose, 220 repeat units amylopectin, corresponds to maize starch).

Boundary reactions, glyoxysome, leaves the system: (R)-3-Hydroxybutanoate; Sodium.

Boundary reactions, flagellum, leaves the system: 1,3-beta-D-Glucan (Callose).

Boundary reactions, thylakoid Lumen, leaves the system: O2 (Dummy metabolite to resolve Type IV path); photon (406 to 454 nm, indigo/blue); photon (378 to 482 nm, violet/blue); photon (659 to 684 nm, red); photon (662 to 691 nm, red).

Boundary reactions, eyespot, leaves the system: photon (451 to 526 nm, blue/green).

Subsystem: Demand